2026.10 (emmamglass/ProbioticsAndWomensHealth): Thiamine metabolism
Organism: Thermoactinomyces vulgaris
11 reactions and 15 genes.
The model file names no subsystems; reactions are grouped by the subsystem or pathway that their identifiers have in BiGG, VMH, KEGG or MetaCyc, so a group may be only a fragment of its pathway.
The model names genes by KEGG entries, such as tvu:AB849_000315. These are probably homologs, not this organism's own genes.

- 4-Methyl-5--2-hydroxyethyl-thiazole + ATP <=> 4-Methyl-5--2-phosphoethyl-thiazole + ADP + H+ in the cytosol. Hydroxyethylthiazole Kinase (EC 2.7.1.50), encoded by tvu:AB849_000315 or lff:LBFF_0842.
- 4-Amino-2-methyl-5-diphosphomethylpyrimidine + H+ + 4-Methyl-5--2-phosphoethyl-thiazole <=> PPi + Thiamine phosphate in the cytosol. Tmp-Ppase (EC 2.5.1.3), encoded by tvu:AB849_000915.
- Thiamine phosphate + H2O => Phosphate + Thiamin + H+ in the cytosol. Rxnqt-4191.D (EC 3.1.3.-, 3.1.3.100, 3.1.3.2), encoded by maes:Ga0123461_2010 or tvu:AB849_009760 or tvu:AB849_006690 or psuu:Psuf_007680 or llm:llmg_1854.
- ATP + Thiamin <=> AMP + TPP + H+ in the cytosol. Thiamine Pyrophosphokinase (EC 2.7.6.2), encoded by tvu:AB849_009775.
- TPP + H2O <=> Phosphate + H+ + Thiamine phosphate in the cytosol. Thiamin Diphosphate Phosphohydrolase (EC 3.6.1.15), encoded by maes:Ga0123461_2010 or tvu:AB849_009760 or psuu:Psuf_007680.
- ATP + Thiamine phosphate => ADP + TPP in the cytosol. ATP:thiamin-phosphate phosphotransferase (EC 2.7.4.16), encoded by tvu:AB849_003335.
- (2R,5Z)-4-methyl-5-[2-(phosphonatooxy)ethylidene]-2,5-dihydro-1,3-thiazole-2-carboxylate => 2-(2-Carboxy-4-methylthiazol-5-yl)ethyl phosphate in the cytosol. 2-(2-carboxy-4-methylthiazol-5-yl)ethyl phosphate isomerase (EC 5.3.99.10), encoded by tvu:AB849_008970.
- Glycine => Iminoglycine + 2 H+ in the cytosol. glycine oxidase (EC 1.4.3.19), encoded by tvu:AB849_008975 or vhl:BME96_15100.
- Toxopyrimidine + ATP <=> ADP + H+ + 4-Amino-5-phosphomethyl-2-methylpyrimidine in the cytosol. Hydroxymethylpyrimidine Kinase (Phosphorylating) (EC 2.7.1.49), encoded by tvu:AB849_000910.
- 4-Amino-5-phosphomethyl-2-methylpyrimidine + ATP <=> ADP + 4-Amino-2-methyl-5-diphosphomethylpyrimidine in the cytosol. Hydroxymethylpyrimidine Phosphokinase (EC 2.7.4.7), encoded by tvu:AB849_000910.
- Pyruvate + H+ + Glyceraldehyde3-phosphate => 1-deoxy-D-xylulose5-phosphate + CO2 in the cytosol. 1-Deoxy-D-Xylulose-5-Phosphate Synthase (EC 2.2.1.7), encoded by tvu:AB849_012500.

Genes: maes:Ga0123461_2010, tvu:AB849_009760, tvu:AB849_006690, psuu:Psuf_007680, llm:llmg_1854, tvu:AB849_000315, lff:LBFF_0842, tvu:AB849_008970, tvu:AB849_003335, tvu:AB849_009775, tvu:AB849_000915, tvu:AB849_008975, vhl:BME96_15100, tvu:AB849_000910, tvu:AB849_012500